One subsystem of AGORA2 Helicobacter pylori NQ4200, a genome-scale metabolic model of Helicobacter pylori NQ4200, version 2.01: 7 reactions and 8 genes.
Reactions are grouped by the subsystem they have in other AGORA2 strains.

- D-Glutamate ⇌ L-glutamate in the cytoplasm. glutamate racemase (EC 5.1.1.3), encoded by 992024.3.587.peg. MetaNetX MNXR31606.
- ATP + L-glutamate + H+ ⇌ ADP + L-Glutamyl 1-phosphate in the cytoplasm. ATP:L-glutamate 1-phosphotransferase, encoded by WP_000880066.1 or AYS60_RS05935.
- ATP + L-glutamate + Ammonium → ADP + L-glutamine + H+ + phosphate in the cytoplasm. Glutamine Synthetase (EC 6.3.1.2), encoded by 992024.3.552_18.peg. Rhea 16172; KEGG R00253; MetaNetX MNXR100024.
- L-glutamate + H+ → 4-Aminobutanoate + CO2 in the cytoplasm. Glutamate Decarboxylase (EC 4.1.1.15), encoded by AYS60_RS01645 or WP_001158572.1. Rhea 17788; KEGG R00261; MetaNetX MNXR95942.
- L-glutamate + H2O + NADP+ ⇌ 2-Oxoglutarate + H+ + NADPH + Ammonium in the cytoplasm. glutamate dehydrogenase (NADP) (EC 1.4.1.4), encoded by 992024.3.373_8.peg. MetaNetX MNXR82980.
- 1-Pyrroline-5-carboxylate + 2 H2O + NAD+ → L-glutamate + H+ + NADH in the cytoplasm. 1-pyrroline-5-carboxylate dehydrogenase (EC 1.5.1.12), encoded by AYS60_RS07505. MetaNetX MNXR69619.
- L-Glutamate 5-semialdehyde + H2O + NAD+ → L-glutamate + 2 H+ + NADH in the cytoplasm. 1-pyrroline-5-carboxylate dehydrogenase (EC 1.5.1.12), encoded by AYS60_RS07505. MetaNetX MNXR32297.

Genes: WP_000880066.1, AYS60_RS05935, 992024.3.552_18.peg, AYS60_RS01645, WP_001158572.1, 992024.3.373_8.peg, 992024.3.587.peg, AYS60_RS07505

Subsystem: Glutamate metabolism